Cardiolipin Biosynthesis CL(16:0/16:0/18:2(9Z,12Z)/22:5(7Z,10Z,13Z,16Z,19Z)) (SMP0077210, PW078226)

Organism: Bos taurus
Category: Metabolite Pathway / Metabolic
Propagated by homology from SMP0027012

Description
Cardiolipin (CL) is an important component of the inner mitochondrial membrane where it constitutes about 20% of the total lipid composition. It is essential for the optimal function of numerous enzymes that are involved in mitochondrial energy metabolism. (Wikipedia) Cardiolipin biosynthesis occurs mainly in the mitochondria, but there also exists an alternative synthesis route for CDP-diacylglycerol that takes place in the endoplasmic reticulum. This second route may supplement this pathway. All membrane-localized enzymes are coloured dark green in the image. First, dihydroxyacetone phosphate (or glycerone phosphate) from glycolysis is used by the cytosolic enzyme glycerol-3-phosphate dehydrogenase [NAD(+)] to synthesize sn-glycerol 3-phosphate. Second, the mitochondrial outer membrane enzyme glycerol-3-phosphate acyltransferase esterifies an acyl-group to the sn-1 position of sn-glycerol 3-phosphate to form 1-acyl-sn-glycerol 3-phosphate (lysophosphatidic acid or LPA). Third, the enzyme 1-acyl-sn-glycerol-3-phosphate acyltransferase converts LPA into phosphatidic acid (PA or 1,2-diacyl-sn-glycerol 3-phosphate) by esterifying an acyl-group to the sn-2 position of the glycerol backbone. PA is then transferred to the inner mitochondrial membrane to continue cardiolipin synthesis. Fourth, magnesium-dependent phosphatidate cytidylyltransferase catalyzes the conversion of PA into CDP-diacylglycerol. Fifth, CDP-diacylglycerol--glycerol-3-phosphate 3-phosphatidyltransferase synthesizes phosphatidylglycerophosphate (PGP). Sixth, phosphatidylglycerophosphatase and protein-tyrosine phosphatase dephosphorylates PGP to form phosphatidylglycerol (PG). Last, cardiolipin synthase catalyzes the synthesis of cardiolipin by transferring a phosphatidyl group from a second CDP-diacylglycerol to PG. It requires a divalent metal cation cofactor.

Reactions
1. NADH + Dihydroxyacetone phosphate + Hydrogen Ion => NAD + Glycerol 3-phosphate; catalyst: Glycerol-3-phosphate dehydrogenase [NAD(+)], cytoplasmic (GPD1)
2. Palmityl-CoA + Glycerol 3-phosphate => Coenzyme A + LPA(16:0/0:0); catalyst: Dihydroxyacetone phosphate acyltransferase (GNPAT)
3. Palmityl-CoA + LPA(16:0/0:0) => Coenzyme A + PA(16:0/16:0); catalyst: 1-acyl-sn-glycerol-3-phosphate acyltransferase delta (AGPAT4)
4. Transport: PA(16:0/16:0) [Mitochondrial Outer Membrane] => PA(16:0/16:0) [Mitochondrial Inner Membrane]
5. Cytidine triphosphate + PA(16:0/16:0) => Pyrophosphate + CDP-DG(16:0/16:0); catalyst: Phosphatidate cytidylyltransferase 2 (CDS2); EC 2.7.7.41
6. Glycerol 3-phosphate + CDP-DG(16:0/16:0) => Cytidine monophosphate + PGP(16:0/16:0); catalyst: CDP-diacylglycerol--glycerol-3-phosphate 3-phosphatidyltransferase, mitochondrial (PGS1); EC 2.7.8.5
7. Water + PGP(16:0/16:0) => PG(16:0/16:0) + Phosphate; catalyst: Protein tyrosine phosphatase, mitochondrial 1 (PTPMT1)
8. PG(16:0/16:0) + CDP-DG(18:2(9Z,12Z)/22:5(7Z,10Z,13Z,16Z,19Z)) => Cytidine monophosphate + CL(16:0/16:0/18:2(9Z,12Z)/22:5(7Z,10Z,13Z,16Z,19Z)); catalyst: CRLS1 protein (CRLS1)

Linked pathways
Glycolysis via Dihydroxyacetone phosphate

Proteins
Glycerol-3-phosphate dehydrogenase [NAD(+)], cytoplasmic (GPD1, Q5EA88); Phosphatidate cytidylyltransferase 2 (CDS2, A0JNC1); Dihydroxyacetone phosphate acyltransferase (GNPAT, A4IF87); CDP-diacylglycerol--glycerol-3-phosphate 3-phosphatidyltransferase, mitochondrial (PGS1, Q2KJ28); CRLS1 protein (CRLS1, A5PJS7); Protein tyrosine phosphatase, mitochondrial 1 (PTPMT1, Q2NKZ7); 1-acyl-sn-glycerol-3-phosphate acyltransferase delta (AGPAT4, Q5E9R2)

Metabolites
CDP-DG(16:0/16:0); CDP-DG(18:2(9Z,12Z)/22:5(7Z,10Z,13Z,16Z,19Z)); CL(16:0/16:0/18:2(9Z,12Z)/22:5(7Z,10Z,13Z,16Z,19Z)); Coenzyme A; Cytidine monophosphate; Cytidine triphosphate; Dihydroxyacetone phosphate; Glycerol 3-phosphate; Hydrogen Ion; LPA(16:0/0:0); NAD; NADH; PA(16:0/16:0); PG(16:0/16:0); PGP(16:0/16:0); Palmityl-CoA; Phosphate; Pyrophosphate; Water

References
PMID 22409430, PMID 16305752, PMID 19393038